A KEGG organism pathway
Organism: Klebsiella pneumoniae subsp. pneumoniae KPNIH10 (Prokaryotes > Bacteria > Enterobacteria > Klebsiella)
Genes are placed on KEGG's reference pathway by orthology. The organism may not use every step.

[Interactions and regulation (reference wiring, genes placed by orthology)]
Orthophosphate is linked to phoR (relation type not given).
phoR activates KPNIH10_05405 [phoB] by phosphorylation.
KPNIH10_05405 [phoB] induces expression of KPNIH10_05340 [ALP].
Nitrate/Nitrite is linked to KPNIH10_15815 [narX] (relation type not given).
KPNIH10_15815 [narX] activates KPNIH10_15820 [narL] by phosphorylation.
KPNIH10_15820 [narL] represses expression of KPNIH10_02070 [frdA], KPNIH10_02065 [frdB], KPNIH10_02060 [frdC] and KPNIH10_02055 [frdD].
KPNIH10_15820 [narL] induces expression of narZ, narH, KPNIH10_14105 [narJ]/KPNIH10_15795 [narJ], narI, KPNIH10_14025 [fdnG]/KPNIH10_14030 [fdnG], KPNIH10_14020 [fdnH] and KPNIH10_14015 [fdnI].
Magnesium cation is linked to KPNIH10_10020 [phoQ] (relation type not given).
KPNIH10_10020 [phoQ] activates KPNIH10_10025 [phoP] by phosphorylation.
KPNIH10_10025 [phoP] induces expression of KPNIH10_10430 [phoN].
Polymyxin B is linked to KPNIH10_10020 [phoQ] (relation type not given).
Potassium cation is linked to envZ (relation type not given).
envZ activates ompR by phosphorylation.
ompR induces expression of KPNIH10_18070 [ompC] and KPNIH10_09215 [ompF].
D-Glucose 6-phosphate is linked to KPNIH10_07310 [uhpC]/KPNIH10_26040 [uhpC] (relation type not given).
KPNIH10_07310 [uhpC]/KPNIH10_26040 [uhpC] activates KPNIH10_26045 [uhpB].
KPNIH10_26045 [uhpB] activates KPNIH10_21620 [uhpA]/KPNIH10_26050 [uhpA] by phosphorylation.
KPNIH10_21620 [uhpA]/KPNIH10_26050 [uhpA] induces expression of uhpT.
KPNIH10_12120 [rstB] activates KPNIH10_12130 [rstA] by phosphorylation.
cpxA activates KPNIH10_00375 [cpxR] by phosphorylation.
KPNIH10_00375 [cpxR] induces expression of KPNIH10_04530 [degP] and KPNIH10_23195 [mzrA].
KPNIH10_23195 [mzrA] activates envZ.
KPNIH10_03605 [creC] activates KPNIH10_03600 [creB] by phosphorylation.
D-Glucose is linked to the complex of KPNIH10_18085 [rcsC] + rcsF (relation type not given).
The complex of KPNIH10_18085 [rcsC] + rcsF activates KPNIH10_18075 [rcsD] by phosphorylation.
KPNIH10_18075 [rcsD] activates the complex of rcsA + KPNIH10_18080 [rcsB] by phosphorylation.
KPNIH10_16840 [sdiA] activates sirA.
KPNIH10_20435 [csrA] induces expression of KPNIH10_20935 [barA].
KPNIH10_20935 [barA] activates sirA by phosphorylation.
Fe3+ is linked to KPNIH10_08195 [basS] (relation type not given).
KPNIH10_08195 [basS] activates KPNIH10_08200 [basR] by phosphorylation.
KPNIH10_08200 [basR] induces expression of KPNIH10_24895 [arnB].
Copper is linked to KPNIH10_02995 [cusS]/KPNIH10_27025 [cusS]/KPNIH10_27110 [cusS] (relation type not given).
KPNIH10_02995 [cusS]/KPNIH10_27025 [cusS]/KPNIH10_27110 [cusS] activates KPNIH10_02990 [cusR]/KPNIH10_27030 [cusR]/KPNIH10_27105 [cusR] by phosphorylation.
KPNIH10_02990 [cusR]/KPNIH10_27030 [cusR]/KPNIH10_27105 [cusR] induces expression of KPNIH10_02985 [cusC]/KPNIH10_27095 [cusC], KPNIH10_02980 [cusF]/KPNIH10_27090 [cusF], KPNIH10_02975 [cusB]/KPNIH10_27085 [cusB] and KPNIH10_02970 [cusA]/KPNIH10_27080 [cusA].
KPNIH10_17535 [baeS] activates KPNIH10_17540 [baeR] by phosphorylation.
KPNIH10_17540 [baeR] induces expression of KPNIH10_17530 [mdtD] and KPNIH10_18905 [acrD].
KPNIH10_17540 [baeR] represses expression of KPNIH10_17515 [mdtA], KPNIH10_17520 [mdtB] and KPNIH10_17525 [mdtC].
KPNIH10_22965 [evgS] activates KPNIH10_22960 [evgA] by phosphorylation.
L-Noradrenaline/L-Adrenaline activates KPNIH10_22755 [qseC].
KPNIH10_22755 [qseC] activates KPNIH10_22750 [qseB] by phosphorylation.
Potassium cation activates KPNIH10_07745 [kdpD].
KPNIH10_07745 [kdpD] activates KPNIH10_07740 [kdpE] by phosphorylation.
KPNIH10_07740 [kdpE] induces expression of KPNIH10_07760 [kdpA], KPNIH10_07755 [kdpB] and KPNIH10_07750 [kdpC].
Ubiquinone/Menaquinone/2-Demethylmenaquinone inhibits KPNIH10_23680 [arcB].
KPNIH10_23680 [arcB] activates KPNIH10_03615 [arcA] by phosphorylation.
KPNIH10_04550 [glnD] activates KPNIH10_19550 [glnB].
KPNIH10_19550 [glnB] activates glnL.
glnL activates glnG by phosphorylation.
glnG induces expression of glnA.
Zinc cation/Lead is linked to KPNIH10_01205 [zraS] (relation type not given).
KPNIH10_01205 [zraS] activates KPNIH10_01210 [zraR] by phosphorylation.
KPNIH10_01210 [zraR] induces expression of zraP.
Nitrogen is linked to glnL (relation type not given).
KPNIH10_13250 [pgtC] activates KPNIH10_13245 [pgtB].
KPNIH10_13245 [pgtB] activates KPNIH10_13240 [pgtA] by phosphorylation.
KPNIH10_13240 [pgtA] induces expression of KPNIH10_13255 [pgtP].
L-Noradrenaline/L-Adrenaline is linked to KPNIH10_22755 [qseC] (relation type not given).
KPNIH10_22755 [qseC] indirectly activates KPNIH10_19565 [glrK].
KPNIH10_19565 [glrK] activates the complex of KPNIH10_19555 [glrR] + KPNIH10_23645 [rpoN] by phosphorylation.
Citrate is linked to KPNIH10_03760 [dpiB]/KPNIH10_03890 [dpiB] (relation type not given).
KPNIH10_03760 [dpiB]/KPNIH10_03890 [dpiB] activates dpiA by phosphorylation.
dpiA induces expression of KPNIH10_03785 [citC], KPNIH10_03790 [citD], KPNIH10_03795 [citE], KPNIH10_03800 [citF], KPNIH10_03905 [citX] and KPNIH10_03805 [citG].
Fumarate is linked to KPNIH10_12280 [dcuS] (relation type not given).
KPNIH10_12280 [dcuS] activates KPNIH10_12275 [dcuR] by phosphorylation.
KPNIH10_12275 [dcuR] induces expression of KPNIH10_01115 [dcuB].
Pyruvate activates KPNIH10_17700 [btsS].
KPNIH10_17700 [btsS] activates KPNIH10_17695 [btsR] by phosphorylation.
KPNIH10_17695 [btsR] induces expression of KPNIH10_03185 [btsT].
Pyruvate activates KPNIH10_18565 [pyrS].
KPNIH10_18565 [pyrS] activates KPNIH10_18570 [pyrR] by phosphorylation.
KPNIH10_18570 [pyrR] induces expression of KPNIH10_13400 [oxlT]/KPNIH10_25195 [oxlT].

[Genes]
phoR (KPNIH10_05410): phosphate regulon sensor protein [K07636; EC 2.7.13.3]
KPNIH10_05405: transcriptional regulator PhoB [K07657]
KPNIH10_05340: alkaline phosphatase [K01077; EC 3.1.3.1]
KPNIH10_26315: phosphate ABC transporter substrate-binding protein [K02040]
KPNIH10_10020: sensor protein PhoQ [K07637; EC 2.7.13.3]
KPNIH10_10025: transcriptional regulator [K07660]
KPNIH10_10430: acid phosphatase [K09474; EC 3.1.3.2]
envZ (KPNIH10_24520): osmolarity sensor protein [K07638; EC 2.7.13.3]
ompR (KPNIH10_24525): osmolarity response regulator [K07659]
KPNIH10_18070: membrane protein [K09475]
KPNIH10_09215: membrane protein [K09476]
cpxA (KPNIH10_00370): two-component sensor protein [K07640; EC 2.7.13.3]
KPNIH10_00375: transcriptional regulator [K07662]
KPNIH10_23195: EnvZ/OmpR regulon moderator [K25864]
KPNIH10_12120: sensor protein RstB [K07639; EC 2.7.13.3]
KPNIH10_12130: transcriptional regulator [K07661]
KPNIH10_04530: serine endoprotease [K04771; EC 3.4.21.107]
KPNIH10_03605: histidine kinase [K07641; EC 2.7.13.3]
KPNIH10_03600: transcriptional regulator [K07663]
KPNIH10_17535: histidine kinase [K07642; EC 2.7.13.3]
KPNIH10_17540: transcriptional regulator [K07664]
KPNIH10_17515: multidrug transporter [K07799]
KPNIH10_17520: multidrug transporter [K07788]
KPNIH10_17525: multidrug transporter [K07789]
KPNIH10_17530: transporter [K18326]
KPNIH10_18905: multidrug transporter [K18324]
KPNIH10_08195: sensor protein BasS/PmrB [K07643; EC 2.7.13.3]
KPNIH10_08200: transcriptional regulator [K07771]
KPNIH10_24895: UDP-4-amino-4-deoxy-L-arabinose-oxoglutarate aminotransferase [K07806; EC 2.6.1.87]
KPNIH10_02995: histidine kinase [K07644; EC 2.7.13.3]
KPNIH10_27025: histidine kinase [K07644; EC 2.7.13.3]
KPNIH10_27110: histidine kinase [K07644; EC 2.7.13.3]
KPNIH10_02990: transcriptional regulator [K07665]
KPNIH10_27030: transcriptional regulatory protein PcoR [K07665]
KPNIH10_27105: transcriptional regulator [K07665]
KPNIH10_02985: copper transporter [K07796]
KPNIH10_27095: membrane protein [K07796]
KPNIH10_02980: copper-binding protein [K07810]
KPNIH10_27090: copper ABC transporter substrate-binding protein [K07810]
KPNIH10_02975: copper resistance protein [K07798]
KPNIH10_27085: copper resistance protein [K07798]
KPNIH10_02970: cation transporter [K07787]
KPNIH10_27080: cation transporter [K07787]
KPNIH10_22755: sensor protein QseC [K07645; EC 2.7.13.3]
KPNIH10_22750: transcriptional regulator [K07666]
KPNIH10_07745: sensor protein KdpD [K07646; EC 2.7.13.3]
KPNIH10_07740: transcriptional regulator [K07667]
KPNIH10_07760: potassium-transporting ATPase subunit A [K01546]
KPNIH10_07755: potassium-transporting ATPase subunit B [K01547; EC 7.2.2.6]
KPNIH10_07750: potassium-transporting ATPase subunit C [K01548]
KPNIH10_23680: aerobic respiration control sensor protein ArcB [K07648; EC 2.7.13.3]
KPNIH10_03615: TorR family transcriptional regulator [K07773]
dnaA (KPNIH10_26215): chromosomal replication initiation protein [K02313]
KPNIH10_01525: outer membrane receptor protein [K19611]
KPNIH10_07170: outer membrane receptor protein [K19611]
KPNIH10_10620: outer membrane receptor protein [K19611]
KPNIH10_03760: histidine kinase [K07700; EC 2.7.13.3]
KPNIH10_03890: histidine kinase [K07700; EC 2.7.13.3]
dpiA (KPNIH10_03755): two-component response regulator DpiA [K07702]
dpiA (KPNIH10_03885): two-component response regulator DpiA [K07702]
KPNIH10_03785: [citrate [pro-3S]-lyase] ligase [K01910; EC 6.2.1.22]
KPNIH10_03790: citrate lyase subunit gamma [K01646]
KPNIH10_03795: citrate lyase subunit beta [K01644; EC 4.1.3.34]
KPNIH10_03800: citrate lyase subunit alpha [K01643; EC 2.8.3.10]
KPNIH10_03905: apo-citrate lyase phosphoribosyl-dephospho-CoA transferase [K05964; EC 2.7.7.61]
KPNIH10_03805: 2-(5'-triphosphoribosyl)-3'-dephospho CoA synthase [K05966; EC 2.4.2.52]
KPNIH10_12280: histidine kinase [K07701; EC 2.7.13.3]
KPNIH10_12275: transcriptional regulator [K07703]
KPNIH10_01115: C4-dicarboxylate transporter [K07792]
KPNIH10_13935: NAD-dependent malic enzyme [K00027; EC 1.1.1.38]
KPNIH10_17700: histidine kinase [K27882; EC 2.7.13.3]
KPNIH10_17695: two-component response-regulatory protein YehT [K27883]
KPNIH10_03185: carbon starvation protein A [K23676]
KPNIH10_18565: membrane protein [K27884; EC 2.7.13.3]
KPNIH10_18570: LytTR family transcriptional regulator [K27885]
KPNIH10_13400: MFS transporter [K08177]
KPNIH10_25195: membrane protein [K08177]
KPNIH10_15815: nitrate/nitrite sensor protein NarX [K07673; EC 2.7.13.3]
KPNIH10_15820: transcriptional regulator NarL [K07684]
narZ (KPNIH10_14095): nitrate reductase [K00370; EC 1.7.5.1, 1.7.99.-]
narZ (KPNIH10_15805): nitrate reductase [K00370; EC 1.7.5.1, 1.7.99.-]
narH (KPNIH10_14100): nitrate reductase [K00371; EC 1.7.5.1, 1.7.99.-]
narH (KPNIH10_15800): nitrate reductase [K00371; EC 1.7.5.1, 1.7.99.-]
narI (KPNIH10_14110): nitrate reductase [K00374; EC 1.7.5.1, 1.7.99.-]
narI (KPNIH10_15790): nitrate reductase [K00374; EC 1.7.5.1, 1.7.99.-]
KPNIH10_14105: nitrate reductase [K00373]
KPNIH10_15795: nitrate reductase [K00373]
KPNIH10_14025: formate dehydrogenase [K08348; EC 1.17.5.3]
KPNIH10_14030: sulfate ABC transporter substrate-binding protein [K08348; EC 1.17.5.3]
KPNIH10_14020: formate dehydrogenase [K08349]
KPNIH10_14015: formate dehydrogenase [K08350]
KPNIH10_02070: fumarate reductase [K00244; EC 1.3.5.1]
KPNIH10_02065: fumarate reductase [K00245; EC 1.3.5.1]
KPNIH10_02060: fumarate reductase [K00246]
KPNIH10_02055: fumarate reductase [K00247]
KPNIH10_07310: membrane protein [K07783]
KPNIH10_26040: regulatory protein UhpC [K07783]
KPNIH10_26045: histidine kinase [K07675; EC 2.7.13.3]
KPNIH10_21620: LuxR family transcriptional regulator [K07686]
KPNIH10_26050: transcriptional regulator [K07686]
uhpT (KPNIH10_26035): sugar phosphate antiporter [K07784]
rcsF (KPNIH10_04700): membrane protein [K06080]
KPNIH10_18085: histidine kinase [K07677; EC 2.7.13.3]
KPNIH10_18075: hypothetical protein [K07676; EC 2.7.13.3]
rcsA (KPNIH10_16875): capsule biosynthesis protein CapA [K07781]
KPNIH10_18080: transcriptional regulator [K07687]
KPNIH10_20935: histidine kinase [K07678; EC 2.7.13.3]
sirA (KPNIH10_16830): response regulator [K07689]
KPNIH10_16840: LuxR family transcriptional regulator [K07782]
KPNIH10_20435: carbon storage regulator [K03563]
KPNIH10_22965: histidine kinase [K07679; EC 2.7.13.3]
KPNIH10_22960: transcriptional regulator [K07690]
KPNIH10_01645: fimbrial assembly protein [K07346]
KPNIH10_02000: fimbrial protein [K07346]
KPNIH10_12985: fimbrial protein [K07346]
KPNIH10_20210: pilus assembly protein [K07346]
KPNIH10_20235: fimbrial assembly protein [K07346]
KPNIH10_21700: molecular chaperone FimC [K07346]
KPNIH10_01650: membrane protein [K07347]
KPNIH10_01995: fimbrial assembly protein [K07347]
KPNIH10_06545: membrane protein [K07347]
KPNIH10_12980: fimbrial protein [K07347]
KPNIH10_20215: membrane protein [K07347]
KPNIH10_20230: export and assembly usher protein of type 1 fimbriae [K07347]
KPNIH10_21640: fimbrial protein [K07347]
KPNIH10_21705: fimbrial protein [K07347]
KPNIH10_04550: protein-PII uridylyltransferase [K00990; EC 2.7.7.59]
KPNIH10_19550: nitrogen regulatory protein P-II 1 [K04751]
glnL (KPNIH10_00150): nitrogen regulation protein NR(II) [K07708; EC 2.7.13.3]
glnG (KPNIH10_00145): nitrogen regulation protein NR(I) [K07712]
glnA (KPNIH10_00155): glutamine synthetase [K01915; EC 6.3.1.2]
KPNIH10_01205: sensor protein ZraS [K07709; EC 2.7.13.3]
KPNIH10_01210: transcriptional regulator [K07713]
zraP (KPNIH10_01200): zinc resistance protein [K07803]
KPNIH10_13100: acetyl-CoA acetyltransferase [K00626; EC 2.3.1.9]
KPNIH10_14980: acetyl-CoA acetyltransferase [K00626; EC 2.3.1.9]
KPNIH10_21590: acetyl-CoA acetyltransferase [K00626; EC 2.3.1.9]
KPNIH10_13250: ABC transporter substrate-binding protein [K08478]
KPNIH10_13245: histidine kinase [K08475; EC 2.7.13.3]
KPNIH10_13240: transcriptional regulator [K08476]
KPNIH10_13255: phosphoglycerate transporter [K11382]
KPNIH10_25050: C4-dicarboxylate transporter [K11103]
KPNIH10_23645: RNA polymerase factor sigma-54 [K03092]
KPNIH10_19565: histidine kinase [K07711; EC 2.7.13.3]
KPNIH10_19555: response regulator GlrR [K07715]
artP (KPNIH10_07565): arginine transporter ATP-binding subunit [K10004; EC 7.4.2.1]
KPNIH10_07570: amino acid ABC transporter permease [K10002]
KPNIH10_07575: amino acid ABC transporter permease [K10003]
KPNIH10_07580: amino acid transporter [K10001]
KPNIH10_24365: Crp/Fnr family transcriptional regulator [K10914]
KPNIH10_12780: glutaminase [K01425; EC 3.5.1.2]
KPNIH10_07875: cytochrome d terminal oxidase subunit 1 [K00425; EC 7.1.1.7]
KPNIH10_10115: cytochrome D ubiquinol oxidase subunit I [K00425; EC 7.1.1.7]
KPNIH10_14360: cytochrome D ubiquinol oxidase subunit I [K00425; EC 7.1.1.7]
KPNIH10_07880: cytochrome d ubiquinol oxidase subunit 2 [K00426; EC 7.1.1.7]
KPNIH10_10120: ubiquinol oxidase subunit II [K00426; EC 7.1.1.7]
KPNIH10_14365: ubiquinol oxidase subunit II [K00426; EC 7.1.1.7]
KPNIH10_22795: membrane protein [K12340]
KPNIH10_17440: polysaccharide export protein Wza [K01991]
KPNIH10_17435: tyrosine protein kinase [K16692; EC 2.7.10.3]
KPNIH10_00710: UDP-N-acetylglucosamine 2-epimerase [K01791; EC 5.1.3.14]
wecC (KPNIH10_00715): UDP-N-acetyl-D-mannosamine dehydrogenase [K02472; EC 1.1.1.336]
KPNIH10_08110: acyl-CoA thioesterase [K01051; EC 3.1.1.11]
KPNIH10_26580: RNA polymerase sigma factor FecI [K23514]
KPNIH10_26575: iron dicitrate transport regulator FecR [K07165]

This pathway is Two-component system - Klebsiella pneumoniae subsp. pneumoniae KPNIH10.
KEGG pathway kpc02020
Class: Environmental Information Processing > Signal transduction
